EMBL GEMs Haemophilus influenzae Rd KW20: Nitrogen metabolism
Organism: Haemophilus influenzae Rd KW20
5 reactions and 5 genes.
The model file names no subsystems; reactions are grouped by the subsystem or pathway that their identifiers have in BiGG, VMH, KEGG or MetaCyc, so a group may be only a fragment of its pathway.

reaction | equation | compartment | EC | gene rule | PMID
CBMKr: Carbamate kinase | ATP + CO2 + Ammonium <-> ADP + Carbamoyl phosphate + 2 H+ | cytosol | 2.7.2.2 | NP_438752.1 | -
NO3R1bpp: Nitrate reductase (Ubiquinol-8) | Ubiquinol-8 [cytosol] + Nitrate [periplasm] -> Ubiquinone-8 [cytosol] + H2O [periplasm] + Nitrite [periplasm] | several | - | - | -
NTRIR3pp: Nitrite Reductase (Ubiquinole-8, periplasm) | 3 Ubiquinol-8 [cytosol] + 2 H+ [periplasm] + Nitrite [periplasm] -> 3 Ubiquinone-8 [cytosol] + 2 H2O [periplasm] + Ammonium [periplasm] | several | - | NP_439224.1 and NP_439225.1 and NP_439226.2 and NP_439227.3 | -
NTRIR4pp: Nitrite Reductase (Menaquinole-8, periplasm) | 3 Menaquinol 8 [cytosol] + 2 H+ [periplasm] + Nitrite [periplasm] -> 3 Menaquinone 8 [cytosol] + 2 H2O [periplasm] + Ammonium [periplasm] | several | - | NP_439224.1 and NP_439225.1 and NP_439226.2 and NP_439227.3 | -
TYROXDApp: Tyramine:oxygen oxidoreductase(deaminating)(flavin-containing) (periplasm) | H2O + O2 + Tyramine -> 4-Hydroxyphenylacetaldehyde + Hydrogen peroxide + Ammonium | periplasm | 1.4.99.4 | - | -

Genes: NP_438752.1, NP_439224.1, NP_439225.1, NP_439226.2, NP_439227.3